One subsystem of 908937.9 (emmamglass/PATHGENN), a genome-scale metabolic model of Prevotella dentalis DSM 3688: 16 reactions and 26 genes.
The model file names no subsystems; reactions are grouped by the subsystem or pathway that their identifiers have in BiGG, VMH, KEGG or MetaCyc, so a group may be only a fragment of its pathway.
The model names genes by KEGG entries, such as pdt:Prede_1661. These are probably homologs, not this organism's own genes.

1. Mannose-1-Phosphate Guanylyltransferase, EC 2.7.7.13
   D-Mannose1-phosphate + GTP -> GDP-mannose + PPi  (cytosol)
   Genes: pdt:Prede_1661 or bbw:BDW_10800 or pdt:Prede_1217 or ful:C4N20_04100 or pet:PEIBARAKI_6548 or pdt:Prede_1722

2. GDP-D-mannose 4,6-dehydratase, EC 4.2.1.47
   GDP-mannose -> H2O + GDP-4-dehydro-D-rhamnose  (cytosol)
   Genes: pdt:Prede_2125

3. GDP-L-fucose synthase, EC 1.1.1.271
   GDP-4-dehydro-D-rhamnose + NADPH + H+ <-> GDP-L-fucose + NADP  (cytosol)
   Genes: pdt:Prede_2124

4. D-Fructose 1-phosphate D-glyceraldehyde-3-phosphate-lyase, EC 4.1.2.13
   D-fructose-1-phosphate <-> D-Glyceraldehyde + Glycerone-phosphate  (cytosol)
   Genes: msd:MYSTI_03261 or pdt:Prede_0276

5. L-Rhamnulose-1-phosphate lactaldehyde-lyase, EC 4.1.2.19
   L-Rhamnulose 1-phosphate <-> L-Lactaldehyde + Glycerone-phosphate  (cytosol)
   Genes: pdt:Prede_0964

6. beta-D-Fructan fructohydrolase, EC 3.2.1.80
   Levan + H2O <-> D-Fructose  (cytosol)
   Genes: pdt:Prede_0046 or marf:CJ739_2575 or pdt:Prede_0047

7. ATP:D-fructose 6-phosphotransferase, EC 2.7.1.1, 2.7.1.4
   D-Fructose + ATP <-> ADP + H+ + 6-O-phosphonato-beta-D-fructofuranose  (cytosol)
   Genes: pdt:Prede_1504 or pdt:Prede_0044

8. D-mannose-6-phosphate aldose-ketose-isomerase, EC 5.3.1.8
   D-mannose-6-phosphate <-> 6-O-phosphonato-beta-D-fructofuranose  (cytosol)
   Genes: bbw:BDW_10800 or pdt:Prede_1660 or nab:B1sIIB91_02610

9. Diphosphate:Beta-D-Fructose-6-Phosphate 1-Phosphotransferase, EC 2.7.1.90
   PPi + 6-O-phosphonato-beta-D-fructofuranose <-> Phosphate + H+ + 1,6-di-O-phosphonato-beta-D-fructofuranose  (cytosol)
   Genes: pdt:Prede_1880

10. alpha-D-Glucose aldose-ketose-isomerase, EC 5.3.1.5
   ALPHA-D-GLUCOSE <-> D-Fructose  (cytosol)
   Genes: pdt:Prede_1775

11. ATP:6-deoxy-L-galactose 1-phosphotransferase, EC 2.7.1.52
   L-Fucose + ATP <-> L-Fucose 1-phosphate + ADP + H+  (cytosol)
   Genes: sus:Acid_0569

12. beta-D-mannan hydrolases, EC 3.2.1.25
   1,4-beta-D-Mannan + H2O <-> 2 beta-D-Mannose  (cytosol)
   Genes: clc:Calla_0017

13. L-Rhamnose ketol-isomerase, EC 5.3.1.14
   alpha-L-Rhamnose <-> L-Rhamnulose  (cytosol)
   Genes: pdt:Prede_0971

14. ATP:L-rhamnulose 1-phosphotransferase, EC 2.7.1.5
   ATP + L-Rhamnulose <-> ADP + H+ + L-Rhamnulose 1-phosphate  (cytosol)
   Genes: pdt:Prede_0972

15. D-Allose-6-Phosphate Aldose-Ketose-Isomerase, EC 5.3.1.-
   D-Allose 6-phosphate <-> Allulose 6-phosphate  (cytosol)
   Genes: pdt:Prede_1739

16. D-Mannose 6-phosphate 1,6-phosphomutase, EC 5.4.2.8
   D-Mannose1-phosphate <-> D-mannose-6-phosphate  (cytosol)
   Genes: pdt:Prede_0474

Genes: pdt:Prede_1661, bbw:BDW_10800, pdt:Prede_1217, ful:C4N20_04100, pet:PEIBARAKI_6548, pdt:Prede_1722, pdt:Prede_1660, nab:B1sIIB91_02610, msd:MYSTI_03261, pdt:Prede_0276, pdt:Prede_1504, pdt:Prede_0044, pdt:Prede_0046, marf:CJ739_2575, pdt:Prede_0047, pdt:Prede_2124, pdt:Prede_1775, sus:Acid_0569, clc:Calla_0017, pdt:Prede_0964, pdt:Prede_0971, pdt:Prede_0972, pdt:Prede_2125, pdt:Prede_1739, pdt:Prede_1880, pdt:Prede_0474

Subsystem: Fructose and mannose metabolism